AGORA2 Streptococcus mutans TCI 228: Cell wall biosynthesis
Organism: Streptococcus mutans TCI 228
60 reactions and 34 genes.

reaction | equation | compartment | EC | gene rule | PMID
R07384 | CMP + 2 proton + Plasmenylethanolamine ⇌ 1-Alkenyl-2-acylglycerol + CDP-ethanolamine(1-) | cytosol | - | WP_002267020.1 or KAG_RS0101945 | -
CDP-glycerol polyglycerophosphate glycerophosphotransferase | N-Acetyl-beta-D-mannosaminyl-1,4-N-acetyl-D- glucosaminyldiphosphoundecaprenol + 45 CDPglycerol ⇌ 45 CMP + 45 proton + Prenol-45n teichoic acid | cytosol | - | - | -
D-alanine-polyphosphoribitol ligase | 45 D-alanine + 45 ATP + Prenol-45n teichoic acid → 45 AMP + 45 Water + 45 Diphosphate + Prenol-45n teichoic acid-alanine substituted | cytosol | - | KAG_RS0107420 and (KAG_RS0107415 or dltC [WP_002262584.1]) and KAG_RS0107425 and KAG_RS0107410 | -
Teichoic acid D-alanine substituted export | Peptidoglycan polymer (n-1 subunits) + Prenol-45n teichoic acid-alanine substituted ⇌ glycerol teichoic acid (n=45), linked, D-ala substituted + Undecaprenyl phosphate | cytosol | - | - | -
UDP-N-acetylglucosamine:undecaprenylphosphate N-acetylglucosamine -1-phosphate transferase | UDP-N-acetyl-alpha-D-glucosamine(2-) + Undecaprenyl phosphate → UMP + Undecaprenyl diphospho N-acetyl-glucosamine | cytosol | 2.7.8.33 | KAG_RS0101000 | -
Minor teichoic acid synthesis (n=30) | Water + 30 UDP-N-acetyl-D-galactosamine(2-) + 30 UDPglucose ⇌ minor teichoic acid (acetylgalactosamine glucose phosphate, n=30) + 30 UDP + 30 UMP | cytosol | - | - | -
phospho-N-acetylmuramoyl-pentapeptide-transferase (gamma-glutamate) | UDP-N-acetylmuramoyl-L-alanyl-gamma-D-glutamyl-L-lysyl-D-alanyl-D-alanine + Undecaprenyl phosphate → Undecaprenyl-diphospho-N-acetylmuramoyl-L-alanyl-gamma-D-glutamyl-L-lysyl-D-alanyl-D-alanine + UMP | cytosol | 2.7.8.13 | KAG_RS0101945 or WP_002267020.1 | -
UDP-N-acetylglucosamine-N-acetylmuramyl-(pentapeptide)pyrophosphoryl-undecaprenol N-acetylglucosamine transferase | Undecaprenyl-diphospho-N-acetylmuramoyl-L-alanyl-gamma-D-glutamyl-L-lysyl-D-alanyl-D-alanine + UDP-N-acetyl-alpha-D-glucosamine(2-) → proton + Undecaprenyl-diphospho-N-acetylmuramoyl-(N-acetylglucosamine)-L-alanyl-gamma-D-glutamyl-L-lysyl-D-alanyl-D-alanine + UDP | cytosol | 2.4.1.227 | KAG_RS0102390 or WP_002266313.1 | -
glutamine synthetase (uaaGgla) | ATP + Ammonium + Undecaprenyl-diphospho-N-acetylmuramoyl-(N-acetylglucosamine)-L-alanyl-gamma-D-glutamyl-L-lysyl-D-alanyl-D-alanine → ADP + proton + hydrogenphosphate + Undecaprenyl-diphospho-N-acetylmuramoyl-(N-acetylglucosamine)-L-alanyl-D-isoglutaminyl-L-lysyl-D-alanyl-D-alanine | cytosol | 6.3.1.2 | KAG_RS0101545 | -
phospho-N-acetylmuramoyl-pentapeptide-transferase (meso-2,6-diaminopimelate) | Undecaprenyl phosphate + UDP-N-acetylmuramoyl-L-alanyl-D-glutamyl-meso-2,6-diaminopimeloyl-D-alanyl-D-alanine → Undecaprenyl-diphospho-N-acetylmuramoyl-L-alanyl-D-glutamyl-meso-2,6-diaminopimeloyl-D-alanyl-D-alanine + UMP | cytosol | 2.7.8.13 | KAG_RS0101945 or WP_002267020.1 | -
UDP-N-acetylglucosamine-N-acetylmuramyl-(pentapeptide)pyrophosphoryl-undecaprenol N-acetylglucosamine transferase | UDP-N-acetyl-alpha-D-glucosamine(2-) + Undecaprenyl-diphospho-N-acetylmuramoyl-L-alanyl-D-glutamyl-meso-2,6-diaminopimeloyl-D-alanyl-D-alanine → proton + Undecaprenyl-diphospho-N-acetylmuramoyl-(N-acetylglucosamine)-L-ala-D-glu-meso-2,6-diaminopimeloyl-D-ala-D-ala + UDP | cytosol | 2.4.1.227 | KAG_RS0102390 or WP_002266313.1 | -
glutamine synthetase (uaagmda) | ATP + Ammonium + Undecaprenyl-diphospho-N-acetylmuramoyl-(N-acetylglucosamine)-L-ala-D-glu-meso-2,6-diaminopimeloyl-D-ala-D-ala → ADP + proton + hydrogenphosphate + Undecaprenyl-diphospho-N-acetylmuramoyl-(N-acetylglucosamine)-L-alanyl-D-glutaminyl-meso-2,6-diaminopimeloyl-D-alanyl-D-alanine | cytosol | 6.3.1.2 | KAG_RS0101545 | -
Peptidoglycan subunit synthesis | Peptidoglycan polymer (n-1 subunits) + proton + Undecaprenyl-diphospho-N-acetylmuramoyl-(N-acetylglucosamine)-L-ala-D-glu-meso-2,6-diaminopimeloyl-D-ala-D-ala → Peptidoglycan polymer (n subunits) + Carbon dioxide + Undecaprenyl diphosphate | cytosol | - | KAG_RS0102005 or KAG_RS0108610 or KAG_RS0108425 | -
undecaprenyl-diphosphatase | Water + Undecaprenyl diphosphate → proton + hydrogenphosphate + Undecaprenyl phosphate | cytosol | 3.6.1.27 | WP_002270787.1 or KAG_RS0100990 | -
Teichoic acid glucose substituted export | Peptidoglycan polymer (n-1 subunits) + Prenol-45n teichoic acid-glucose substituted ⇌ glycerol teichoic acid (n=45), linked, glucose substituted + Undecaprenyl phosphate | cytosol | - | - | -
Teichoic acid unsubstituted export | Peptidoglycan polymer (n-1 subunits) + Prenol-45n teichoic acid ⇌ glycerol teichoic acid (n=45), linked, unsubstituted + Undecaprenyl phosphate | cytosol | - | - | -
Polyglycerol-phosphate alpha-glucosyltransferase | Prenol-45n teichoic acid + 45 UDPglucose ⇌ 45 proton + Prenol-45n teichoic acid-glucose substituted + 45 UDP | cytosol | - | - | -
Ethanolamine ammonia-lyase | Ethanolamine → Acetaldehyde + Ammonium | cytosol | 4.3.1.7 | KAG_RS0100260 or WP_002264677.1 | -
glucosamine-1-phosphate N-acetyltransferase | Acetyl-CoA + D-Glucosamine 1-phosphate → N-Acetyl-D-glucosamine 1-phosphate + Coenzyme A + proton | cytosol | 2.3.1.157 | KAG_RS0107155 and KAG_RS0107155 | -
glutamine synthetase (uaaAgld) | ATP + Ammonium + Undecaprenyl-diphospho-N-acetylmuramoyl-(N-acetylglucosamine)-L-alanyl-D-glutamyl-L-lysyl-D-alanyl-D-alanine → ADP + proton + hydrogenphosphate + Undecaprenyl-diphospho-N-acetylmuramoyl-(N-acetylglucosamine)-L-alanyl-D-glutaminyl-L-lysyl-D-alanyl-D-alanine | cytosol | 6.3.1.2 | KAG_RS0101545 | -
Hexadecanoyl(palmitoyl)-glycerol-3-phosphate O-acyltransferase | Glycerol 3-phosphate + fa6coa,Iso-C16:0 CoA Isohexadecanoyl-CoA ⇌ 1-hexadecanoyl-sn-glycerol 3-phosphate + Coenzyme A | cytosol | - | WP_019313272.1 or (KAG_RS0105300 and KAG_RS0100155) | -
isoheptadecanoyl-UDP-glucosyltransferase (monoglucosyl) | 1,2-Diisoheptadecanoyl-sn-glycerol + UDPglucose ⇌ proton + Monoglucosyl-1,2 diisoheptadecanoylglycerol + UDP | cytosol | - | - | -
isoheptadecanoyl-UDP-glucosyltransferase (diglucosyl) | Monoglucosyl-1,2 diisoheptadecanoylglycerol + UDPglucose ⇌ Diglucosyl-1,2 diisoheptadecanoylglycerol + proton + UDP | cytosol | - | - | -
isoheptadecanoyl-lipoteichoic acid synthesis (n=24), linked, unsubstituted | 24 CDPglycerol + Diglucosyl-1,2 diisoheptadecanoylglycerol ⇌ 24 CMP + 24 proton + Isoheptadecanoyllipoteichoic acid (n=24), linked, unsubstituted | cytosol | 2.7.8.12 | - | -
Isoheptadecanoyl-lipoteichoic acid synthesis n=24 linked glucose substituted | Isoheptadecanoyllipoteichoic acid (n=24), linked, unsubstituted + 24 UDPglucose ⇌ 24 proton + Isoheptadecanoyllipoteichoic acid (n=24), linked, glucose substituted + 24 UDP | cytosol | - | - | -
Isoheptadecanoyl-lipoteichoic acid synthesis n=24 unlinked D-alanine substituted | 24 D-alanine + 24 ATP + Isoheptadecanoyllipoteichoic acid (n=24), linked, unsubstituted → 24 AMP + 24 Water + Isoheptadecanoyllipoteichoic acid (n=24), linked, D-alanine substituted + 24 Diphosphate | cytosol | - | KAG_RS0107410 | -
isoheptadecanoyl-lipoteichoic acid synthesis (n=24), linked, N-acetylglucosamine substituted | Isoheptadecanoyllipoteichoic acid (n=24), linked, unsubstituted + 24 UDP-N-acetyl-alpha-D-glucosamine(2-) ⇌ 24 proton + Isoheptadecanoyllipoteichoic acid (n=24), linked, N-acetyl-D-glucosamine + 24 UDP | cytosol | 2.7.8.- | KAG_RS0101000 | -
phosphoglucosamine mutase | D-Glucosamine 1-phosphate ⇌ D-Glucosamine 6-phosphate | cytosol | 5.4.2.10 | KAG_RS0106225 or WP_002269435.1 | -
Stearoyl-glycerol-3-phosphate O-acyltransferase | Glycerol 3-phosphate + Stearoyl-CoA (n-C18:0CoA) → 1-octadecanoyl-sn-glycerol 3-phosphate + Coenzyme A | cytosol | - | WP_019313272.1 or (KAG_RS0105300 and KAG_RS0100155) | -
Stearoyl-UDP-glucosyltransferase monoglucosyl | 1,2-Diacyl-sn-glycerol (dioctadecanoyl, n-C18:0) + UDPglucose → proton + Monoglucosyl-1,2 distearoylglycerol + UDP | cytosol | - | - | -
Stearoyl-UDP-glucosyltransferase diglucosyl | Monoglucosyl-1,2 distearoylglycerol + UDPglucose → Diglucosyl-1,2 distearoylglycerol + proton + UDP | cytosol | - | - | -
stearoyl-lipoteichoic acid synthesis (n=24), linked, unsubstituted | 24 CDPglycerol + Diglucosyl-1,2 distearoylglycerol ⇌ 24 CMP + 24 proton + Stearoyllipoteichoic acid (n=24), linked, unsubstituted | cytosol | 2.7.8.12 | - | -
Stearoyl-lipoteichoic acsd synthesis n=24 linked glucose substituted | Stearoyllipoteichoic acid (n=24), linked, unsubstituted + 24 UDPglucose ⇌ 24 proton + Stearoyllipoteichoic acid (n=24), linked, glucose substituted + 24 UDP | cytosol | - | - | -
Stearoyl-lipoteichoic acid synthesis n=24 unlinked D-alanine substituted | 24 D-alanine + 24 ATP + Stearoyllipoteichoic acid (n=24), linked, unsubstituted → 24 AMP + 24 Water + 24 Diphosphate + Stearoyllipoteichoic acid (n=24), linked, D-alanine substituted | cytosol | - | KAG_RS0107410 | -
stearoyl-lipoteichoic acid synthesis (n=24), linked, N-acetylglucosamine substituted | Stearoyllipoteichoic acid (n=24), linked, unsubstituted + 24 UDP-N-acetyl-alpha-D-glucosamine(2-) ⇌ 24 proton + Stearoyllipoteichoic acid (n=24), linked, N-acetyl-D-glucosamine + 24 UDP | cytosol | 2.7.8.- | KAG_RS0101000 | -
Tetradecanoyl-CoA(myristoyl)-glycerol-3-phosphate O-acyltransferase | Glycerol 3-phosphate + Tetradecanoyl-CoA (n-C14:0CoA) ⇌ 1-tetradecanoyl-sn-glycerol 3-phosphate + Coenzyme A | cytosol | - | WP_019313272.1 or (KAG_RS0100155 and KAG_RS0105300) | -
DTDP-4-Dehydrorhamnose 3, 5-Epimerase | dTDP-4-dehydro-6-deoxy-alpha-D-glucose(2-) → dTDP-4-dehydro-6-deoxy-L-mannose(2-) | cytosol | 5.1.3.13 | KAG_RS0106365 or WP_002267185.1 | -
anteisoheptadecanoyl-lipoteichoic acid synthesis (n=24), linked, unsubstituted | 24 CDPglycerol + Diglucosyl-1,2 dianteisoheptadecanoylglycerol ⇌ Anteisoheptadecanoyllipoteichoic acid (n=24), linked, unsubstituted + 24 CMP + 24 proton | cytosol | 2.7.8.12 | - | -
Anteisoheptadecanoyl-lipoteichoic acid synthesis n=24 linked glucose substituted | Anteisoheptadecanoyllipoteichoic acid (n=24), linked, unsubstituted + 24 UDPglucose ⇌ Anteisoheptadecanoyllipoteichoic acid (n=24), linked, glucose substituted + 24 proton + 24 UDP | cytosol | - | - | -
Anteisoheptadecanoyl-lipoteichoic acid synthesis n=24 unlinked D-alanine substituted | Anteisoheptadecanoyllipoteichoic acid (n=24), linked, unsubstituted + 24 D-alanine + 24 ATP → Anteisoheptadecanoyllipoteichoic acid (n=24), linked, D-alanine substituted + 24 AMP + 24 Water + 24 Diphosphate | cytosol | - | KAG_RS0107410 | -
anteisoheptadecanoyl-lipoteichoic acid synthesis (n=24), linked, N-acetylglucosamine substituted | Anteisoheptadecanoyllipoteichoic acid (n=24), linked, unsubstituted + 24 UDP-N-acetyl-alpha-D-glucosamine(2-) ⇌ Anteisoheptadecanoyllipoteichoic acid (n=24), linked, N-acetyl-D-glucosamine + 24 proton + 24 UDP | cytosol | 2.7.8.- | KAG_RS0101000 | -
Myristoyl-lipoteichoic acid synthesis n=24 unlinked D-alanine substituted | 24 D-alanine + 24 ATP + Myristoyllipoteichoic acid (n=24), linked, unsubstituted → 24 AMP + 24 Water + Myristoyllipoteichoic acid (n=24), linked, D-alanine substituted + 24 Diphosphate | cytosol | - | KAG_RS0107410 | -
Palmitoyl-lipoteichoic acid synthesis n=24 unlinked D-alanine substituted | 24 D-alanine + 24 ATP + Palmitoyllipoteichoic acid (n=24), linked, unsubstituted → 24 AMP + 24 Water + Palmitoyllipoteichoic acid (n=24), linked, D-alanine substituted + 24 Diphosphate | cytosol | - | KAG_RS0107410 | -
Anteisopentadecanoyl-lipoteichoic acid synthesis n=24 unlinked D-alanine substituted | Anteisopentadecanoyllipoteichoic acid (n=24), linked, unsubstituted + 24 D-alanine + 24 ATP → Anteisopentadecanoyllipoteichoic acid (n=24), linked, D-alanine substituted + 24 AMP + 24 Water + 24 Diphosphate | cytosol | - | KAG_RS0107410 | -
Isotetradecanoyl-lipoteichoic acid synthesis n=24 unlinked D-alanine substituted | 24 D-alanine + 24 ATP + Isotetradecanoyllipoteichoic acid (n=24), linked, unsubstituted → 24 AMP + 24 Water + Isotetradecanoyllipoteichoic acid (n=24), linked, D-alanine substituted + 24 Diphosphate | cytosol | - | KAG_RS0107410 | -
Isopentadecanoyl-lipoteichoic acid synthesis n=24 unlinked D-alanine substituted | 24 D-alanine + 24 ATP + Isopentadecanoyllipoteichoic acid (n=24), linked, unsubstituted → 24 AMP + 24 Water + Isopentadecanoyllipoteichoic acid (n=24), linked, D-alanine substituted + 24 Diphosphate | cytosol | - | KAG_RS0107410 | -
Isohexadecanoyl-lipoteichoic acid synthesis n=24 unlinked D-alanine substituted | 24 D-alanine + 24 ATP + Isohexadecanoyllipoteichoic acid (n=24), linked, unsubstituted → 24 AMP + 24 Water + Isohexadecanoyllipoteichoic acid (n=24), linked, D-alanine substituted + 24 Diphosphate | cytosol | - | KAG_RS0107410 | -
myristoyl-lipoteichoic acid synthesis (n=24), linked, N-acetylglucosamine substituted | Myristoyllipoteichoic acid (n=24), linked, unsubstituted + 24 UDP-N-acetyl-alpha-D-glucosamine(2-) ⇌ 24 proton + Myristoyllipoteichoic acid (n=24), linked, N-acetyl-D-glucosamine + 24 UDP | cytosol | 2.7.8.- | KAG_RS0101000 | -
palmitoyl-lipoteichoic acid synthesis (n=24), linked, N-acetylglucosamine substituted | Palmitoyllipoteichoic acid (n=24), linked, unsubstituted + 24 UDP-N-acetyl-alpha-D-glucosamine(2-) ⇌ 24 proton + Palmitoyllipoteichoic acid (n=24), linked, N-acetyl-D-glucosamine + 24 UDP | cytosol | 2.7.8.- | KAG_RS0101000 | -
anteisopentadecanoyl-lipoteichoic acid synthesis (n=24), linked, N-acetylglucosamine substituted | Anteisopentadecanoyllipoteichoic acid (n=24), linked, unsubstituted + 24 UDP-N-acetyl-alpha-D-glucosamine(2-) ⇌ Anteisopentadecanoyllipoteichoic acid (n=24), linked, N-acetyl-D-glucosamine + 24 proton + 24 UDP | cytosol | 2.7.8.- | KAG_RS0101000 | -
isotetradecanoyl-lipoteichoic acid synthesis (n=24), linked, N-acetylglucosamine substituted | Isotetradecanoyllipoteichoic acid (n=24), linked, unsubstituted + 24 UDP-N-acetyl-alpha-D-glucosamine(2-) ⇌ 24 proton + Isotetradecanoyllipoteichoic acid (n=24), linked, N-acetyl-D-glucosamine + 24 UDP | cytosol | 2.7.8.- | KAG_RS0101000 | -
isopentadecanoyl-lipoteichoic acid synthesis (n=24), linked, N-acetylglucosamine substituted | Isopentadecanoyllipoteichoic acid (n=24), linked, unsubstituted + 24 UDP-N-acetyl-alpha-D-glucosamine(2-) ⇌ 24 proton + Isopentadecanoyllipoteichoic acid (n=24), linked, N-acetyl-D-glucosamine + 24 UDP | cytosol | 2.7.8.- | KAG_RS0101000 | -
isohexadecanoyl-lipoteichoic acid synthesis (n=24), linked, N-acetylglucosamine substituted | Isohexadecanoyllipoteichoic acid (n=24), linked, unsubstituted + 24 UDP-N-acetyl-alpha-D-glucosamine(2-) ⇌ 24 proton + Isohexadecanoyllipoteichoic acid (n=24), linked, N-acetyl-D-glucosamine + 24 UDP | cytosol | 2.7.8.- | KAG_RS0101000 | -
UDP-N-acetylenolpyruvoylglucosamine reductase | proton + Nicotinamide adenine dinucleotide phosphate - reduced + UDP-N-acetyl-3-O-(1-carboxyvinyl)-D-glucosamine → Nicotinamide adenine dinucleotide phosphate + UDP-N-acetylmuramate | cytosol | 1.1.1.158 | WP_002266938.1 or KAG_RS0104245 | -
UDP-N-acetylmuramoyl-L-alanine synthetase | L-alanine + ATP + UDP-N-acetylmuramate → ADP + proton + hydrogenphosphate + UDP-N-acetylmuramoyl-L-alanine | cytosol | 6.3.2.8 | KAG_RS0107610 | -
UDP-N-acetylmuramoyl-L-alanyl-D-glutamate synthetase | ATP + D-Glutamate + UDP-N-acetylmuramoyl-L-alanine → ADP + proton + hydrogenphosphate + UDP-N-acetylmuramoyl-L-alanyl-D-glutamate | cytosol | 6.3.2.9 | WP_002273620.1 or KAG_RS0102385 | -
UDP-N-acetylmuramoyl-L-alanyl-D-glutamate:L-lysine ligase | ATP + L-lysine + UDP-N-acetylmuramoyl-L-alanyl-D-glutamate ⇌ ADP + proton + hydrogenphosphate + UDP-N-acetylmuramoyl-L-alanyl-alpha-D-glutamyl-L-lysine | cytosol | - | I6L88_RS07430 [WP_002277594.1] or KAG_RS0101320 | -
UDP-N-acetylmuramoyl-L-alanyl-D-glutamyl-meso-2,6-diaminopimelate synthetase | meso-2,6-Diaminoheptanedioate + ATP + UDP-N-acetylmuramoyl-L-alanyl-D-glutamate → ADP + proton + hydrogenphosphate + UDP-N-acetylmuramoyl-L-alanyl-D-gamma-glutamyl-meso-2,6-diaminopimelate | cytosol | 6.3.2.13 | - | -
UDP-N-acetylmuramoyl-L-alanyl-D-glutamyl-meso-2,6-diaminopimeloyl-D-alanyl-D-alanine synthetase | D-Alanyl-D-alanine + ATP + UDP-N-acetylmuramoyl-L-alanyl-D-gamma-glutamyl-meso-2,6-diaminopimelate → ADP + proton + hydrogenphosphate + UDP-N-acetylmuramoyl-L-alanyl-D-glutamyl-meso-2,6-diaminopimeloyl-D-alanyl-D-alanine | cytosol | 6.3.2.15 | - | -
Undecaprenyl diphosphate synthase | Farnesyl diphosphate + 8 Isopentenyl diphosphate → 8 Diphosphate + Undecaprenyl diphosphate | cytosol | 2.5.1.31 | KAG_RS0107790 | -

Genes: KAG_RS0101000, KAG_RS0107420, KAG_RS0107415, dltC, KAG_RS0107425, KAG_RS0107410, I6L88_RS07430, KAG_RS0101320, WP_002267020.1, KAG_RS0101945, KAG_RS0100260, WP_002264677.1, KAG_RS0107155, KAG_RS0101545, WP_019313272.1, KAG_RS0105300, KAG_RS0100155, KAG_RS0102005, KAG_RS0108610, KAG_RS0108425, KAG_RS0106225, WP_002269435.1, KAG_RS0106365, WP_002267185.1, KAG_RS0102390, WP_002266313.1, WP_002273620.1, KAG_RS0102385, KAG_RS0107610, WP_002266938.1, KAG_RS0104245, WP_002270787.1, KAG_RS0100990, KAG_RS0107790